modelPP_Amylase (edkerk/pcSecYeastSpecies): Reactions with no subsystem (part 58 of 129)
Organism: Komagataella phaffii GS115
18092 reactions and 849 genes.

9639. 3-hydroxyacyl-CoA dehydrogenase (3-oxohexanoyl-CoA) (HACD2x_no_2_fwd)
   NAD+ + (S)-Hydroxyhexanoyl-CoA -> H+ + NADH + 3-Oxohexanoyl-CoA  (peroxisome)
   Genes: PAS_chr4_0988

9640. 3-hydroxyacyl-CoA dehydratase (3-hydroxyhexanoyl-CoA) (ECOAH2p_no_2_fwd)
   H2O + trans-Hex-2-enoyl-CoA -> (S)-Hydroxyhexanoyl-CoA  (peroxisome)
   Genes: PAS_chr4_0338

9641. acetyl-CoA C-acyltransferase (hexanoyl-CoA) (r) (ACACT3rx_no_2_fwd)
   CoA + 3-Oxooctanoyl-CoA -> Acetyl-CoA + Hexanoyl-CoA  (peroxisome)
   Genes: PAS_chr1-3_0016

9642. 3-hydroxyacyl-CoA dehydrogenase (3-oxooctanoyl-CoA) (HACD3x_no_2_fwd)
   NAD+ + (S)-Hydroxyoctanoyl-CoA -> H+ + NADH + 3-Oxooctanoyl-CoA  (peroxisome)
   Genes: PAS_chr4_0988

9643. 3-hydroxyacyl-CoA dehydratase (3-hydroxyoctanoyl-CoA) (ECOAH3x_no_2_fwd)
   H2O + trans-Oct-2-enoyl-CoA -> (S)-Hydroxyoctanoyl-CoA  (peroxisome)
   Genes: PAS_chr4_0338

9644. acetyl-CoA C-acetyltransferase (octanoyl-CoA), peroxisomal (ACACT4p_no_2_fwd)
   CoA + 3-Oxodecanoyl-CoA -> Acetyl-CoA + Octanoyl-CoA  (peroxisome)
   Genes: PAS_chr2-1_0776

9645. acetyl-CoA C-acetyltransferase (octanoyl-CoA), peroxisomal (ACACT4p_no_3_fwd)
   CoA + 3-Oxodecanoyl-CoA -> Acetyl-CoA + Octanoyl-CoA  (peroxisome)
   Genes: PAS_chr1-3_0016

9646. 3-hydroxyacyl-CoA dehydrogenase (3-oxodecanoyl-CoA), peroxisomal (HACD4p_no_1_fwd)
   H+ + NADH + 3-Oxodecanoyl-CoA -> NAD+ + (S)-3-Hydroxydecanoyl-CoA  (peroxisome)
   Genes: PAS_chr4_0368

9647. 3-hydroxyacyl-CoA dehydrogenase (3-oxodecanoyl-CoA), peroxisomal (HACD4p_no_2_rvs)
   NAD+ + (S)-3-Hydroxydecanoyl-CoA -> H+ + NADH + 3-Oxodecanoyl-CoA  (peroxisome)
   Genes: PAS_chr4_0988

9648. 3-hydroxyacyl-CoA dehydrogenase (3-oxodecanoyl-CoA), peroxisomal (HACD4p_no_2_fwd)
   H+ + NADH + 3-Oxodecanoyl-CoA -> NAD+ + (S)-3-Hydroxydecanoyl-CoA  (peroxisome)
   Genes: PAS_chr4_0988

9649. 3-hydroxyacyl-CoA dehydrogenase (3-oxodecanoyl-CoA), peroxisomal (HACD4p_no_3_rvs)
   NAD+ + (S)-3-Hydroxydecanoyl-CoA -> H+ + NADH + 3-Oxodecanoyl-CoA  (peroxisome)
   Genes: PAS_chr2-1_0776

9650. 3-hydroxyacyl-CoA dehydrogenase (3-oxodecanoyl-CoA), peroxisomal (HACD4p_no_3_fwd)
   H+ + NADH + 3-Oxodecanoyl-CoA -> NAD+ + (S)-3-Hydroxydecanoyl-CoA  (peroxisome)
   Genes: PAS_chr2-1_0776

9651. acetyl-CoA C-acyltransferase (decanoyl-CoA), peroxisomal (ACACT5p_no_2_fwd)
   CoA + 3-Oxododecanoyl-CoA -> Acetyl-CoA + Decanoyl-CoA  (peroxisome)
   Genes: PAS_chr2-1_0776

9652. acetyl-CoA C-acyltransferase (decanoyl-CoA), peroxisomal (ACACT5p_no_3_fwd)
   CoA + 3-Oxododecanoyl-CoA -> Acetyl-CoA + Decanoyl-CoA  (peroxisome)
   Genes: PAS_chr1-3_0016

9653. 3-hydroxyacyl-CoA dehydrogenase (3-oxodecanoyl-CoA), peroxisomal (HACD5p_no_1_fwd)
   H+ + NADH + 3-Oxododecanoyl-CoA -> NAD+ + (S)-3-Hydroxydodecanoyl-CoA  (peroxisome)
   Genes: PAS_chr4_0368

9654. 3-hydroxyacyl-CoA dehydrogenase (3-oxodecanoyl-CoA), peroxisomal (HACD5p_no_2_rvs)
   NAD+ + (S)-3-Hydroxydodecanoyl-CoA -> H+ + NADH + 3-Oxododecanoyl-CoA  (peroxisome)
   Genes: PAS_chr4_0988

9655. 3-hydroxyacyl-CoA dehydrogenase (3-oxodecanoyl-CoA), peroxisomal (HACD5p_no_2_fwd)
   H+ + NADH + 3-Oxododecanoyl-CoA -> NAD+ + (S)-3-Hydroxydodecanoyl-CoA  (peroxisome)
   Genes: PAS_chr4_0988

9656. 3-hydroxyacyl-CoA dehydrogenase (3-oxodecanoyl-CoA), peroxisomal (HACD5p_no_3_rvs)
   NAD+ + (S)-3-Hydroxydodecanoyl-CoA -> H+ + NADH + 3-Oxododecanoyl-CoA  (peroxisome)
   Genes: PAS_chr2-1_0776

9657. 3-hydroxyacyl-CoA dehydrogenase (3-oxodecanoyl-CoA), peroxisomal (HACD5p_no_3_fwd)
   H+ + NADH + 3-Oxododecanoyl-CoA -> NAD+ + (S)-3-Hydroxydodecanoyl-CoA  (peroxisome)
   Genes: PAS_chr2-1_0776

9658. acetyl-CoA C-acetyltransferase (dodecanoyl), peroxisomal (ACACT6p_no_2_fwd)
   CoA + 3-Oxotetradecanoyl-CoA -> Acetyl-CoA + Dodecanoyl-CoA  (peroxisome)
   Genes: PAS_chr2-1_0776

9659. acetyl-CoA C-acetyltransferase (dodecanoyl), peroxisomal (ACACT6p_no_3_fwd)
   CoA + 3-Oxotetradecanoyl-CoA -> Acetyl-CoA + Dodecanoyl-CoA  (peroxisome)
   Genes: PAS_chr1-3_0016

9660. 3-Hydroxyacyl-CoA dehydrogenase (3-oxotetradecanoyl-CoA), peroxisomal (HACD6p_no_1_fwd)
   H+ + NADH + 3-Oxotetradecanoyl-CoA -> NAD+ + (S)-3-Hydroxytetradecanoyl-CoA  (peroxisome)
   Genes: PAS_chr4_0368

9661. 3-Hydroxyacyl-CoA dehydrogenase (3-oxotetradecanoyl-CoA), peroxisomal (HACD6p_no_2_rvs)
   NAD+ + (S)-3-Hydroxytetradecanoyl-CoA -> H+ + NADH + 3-Oxotetradecanoyl-CoA  (peroxisome)
   Genes: PAS_chr4_0988

9662. 3-Hydroxyacyl-CoA dehydrogenase (3-oxotetradecanoyl-CoA), peroxisomal (HACD6p_no_2_fwd)
   H+ + NADH + 3-Oxotetradecanoyl-CoA -> NAD+ + (S)-3-Hydroxytetradecanoyl-CoA  (peroxisome)
   Genes: PAS_chr4_0988

9663. 3-Hydroxyacyl-CoA dehydrogenase (3-oxotetradecanoyl-CoA), peroxisomal (HACD6p_no_3_rvs)
   NAD+ + (S)-3-Hydroxytetradecanoyl-CoA -> H+ + NADH + 3-Oxotetradecanoyl-CoA  (peroxisome)
   Genes: PAS_chr2-1_0776

9664. 3-Hydroxyacyl-CoA dehydrogenase (3-oxotetradecanoyl-CoA), peroxisomal (HACD6p_no_3_fwd)
   H+ + NADH + 3-Oxotetradecanoyl-CoA -> NAD+ + (S)-3-Hydroxytetradecanoyl-CoA  (peroxisome)
   Genes: PAS_chr2-1_0776

9665. acetyl-CoA acyltransferase (tetradecanoyl-CoA), peroxisomal (ACACT7p_no_2_fwd)
   CoA + 3-Oxohexadecanoyl-CoA -> Acetyl-CoA + Tetradecanoyl-CoA  (peroxisome)
   Genes: PAS_chr2-1_0776

9666. acetyl-CoA acyltransferase (tetradecanoyl-CoA), peroxisomal (ACACT7p_no_3_fwd)
   CoA + 3-Oxohexadecanoyl-CoA -> Acetyl-CoA + Tetradecanoyl-CoA  (peroxisome)
   Genes: PAS_chr1-3_0016

9667. 3-hydroxyacyl-CoA dehydrogenase (3-oxohexadecanoyl-CoA), peroxisomal (HACD7p_no_1_fwd)
   H+ + NADH + 3-Oxohexadecanoyl-CoA -> NAD+ + (S)-3-Hydroxyhexadecanoyl-CoA  (peroxisome)
   Genes: PAS_chr4_0368

9668. 3-hydroxyacyl-CoA dehydrogenase (3-oxohexadecanoyl-CoA), peroxisomal (HACD7p_no_2_rvs)
   NAD+ + (S)-3-Hydroxyhexadecanoyl-CoA -> H+ + NADH + 3-Oxohexadecanoyl-CoA  (peroxisome)
   Genes: PAS_chr4_0988

9669. 3-hydroxyacyl-CoA dehydrogenase (3-oxohexadecanoyl-CoA), peroxisomal (HACD7p_no_2_fwd)
   H+ + NADH + 3-Oxohexadecanoyl-CoA -> NAD+ + (S)-3-Hydroxyhexadecanoyl-CoA  (peroxisome)
   Genes: PAS_chr4_0988

9670. 3-hydroxyacyl-CoA dehydrogenase (3-oxohexadecanoyl-CoA), peroxisomal (HACD7p_no_3_rvs)
   NAD+ + (S)-3-Hydroxyhexadecanoyl-CoA -> H+ + NADH + 3-Oxohexadecanoyl-CoA  (peroxisome)
   Genes: PAS_chr2-1_0776

9671. 3-hydroxyacyl-CoA dehydrogenase (3-oxohexadecanoyl-CoA), peroxisomal (HACD7p_no_3_fwd)
   H+ + NADH + 3-Oxohexadecanoyl-CoA -> NAD+ + (S)-3-Hydroxyhexadecanoyl-CoA  (peroxisome)
   Genes: PAS_chr2-1_0776

9672. acetyl-CoA acyltransferase (hexadecanoyl-CoA), peroxisomal (ACACT8p_no_2_fwd)
   CoA + 3-Oxooctadecanoyl-CoA -> Acetyl-CoA + Palmitoyl-CoA  (peroxisome)
   Genes: PAS_chr2-1_0776

9673. acetyl-CoA acyltransferase (hexadecanoyl-CoA), peroxisomal (ACACT8p_no_3_fwd)
   CoA + 3-Oxooctadecanoyl-CoA -> Acetyl-CoA + Palmitoyl-CoA  (peroxisome)
   Genes: PAS_chr1-3_0016

9674. 3-hydroxyacyl-CoA dehydrogenase (3-oxooctadecanoyl-CoA), peroxisomal (HACD8p_no_1_fwd)
   H+ + NADH + 3-Oxooctadecanoyl-CoA -> NAD+ + (S)-3-Hydroxyoctadecanoyl-CoA  (peroxisome)
   Genes: PAS_chr4_0368

9675. 3-hydroxyacyl-CoA dehydrogenase (3-oxooctadecanoyl-CoA), peroxisomal (HACD8p_no_2_rvs)
   NAD+ + (S)-3-Hydroxyoctadecanoyl-CoA -> H+ + NADH + 3-Oxooctadecanoyl-CoA  (peroxisome)
   Genes: PAS_chr4_0988

9676. 3-hydroxyacyl-CoA dehydrogenase (3-oxooctadecanoyl-CoA), peroxisomal (HACD8p_no_2_fwd)
   H+ + NADH + 3-Oxooctadecanoyl-CoA -> NAD+ + (S)-3-Hydroxyoctadecanoyl-CoA  (peroxisome)
   Genes: PAS_chr4_0988

9677. 3-hydroxyacyl-CoA dehydrogenase (3-oxooctadecanoyl-CoA), peroxisomal (HACD8p_no_3_rvs)
   NAD+ + (S)-3-Hydroxyoctadecanoyl-CoA -> H+ + NADH + 3-Oxooctadecanoyl-CoA  (peroxisome)
   Genes: PAS_chr2-1_0776

9678. 3-hydroxyacyl-CoA dehydrogenase (3-oxooctadecanoyl-CoA), peroxisomal (HACD8p_no_3_fwd)
   H+ + NADH + 3-Oxooctadecanoyl-CoA -> NAD+ + (S)-3-Hydroxyoctadecanoyl-CoA  (peroxisome)
   Genes: PAS_chr2-1_0776

9679. fatty-acid--CoA ligase (octadecenoate) (FACOAL181p_no_1_fwd)
   CoA + ATP + octadecenoate -> Diphosphate + AMP + Octadecenoyl-CoA  (peroxisome)
   Genes: PAS_chr4_0352

9680. peroxisomal acyl-CoA thioesterase (C18:1) (PTE181x_no_1_fwd)
   H2O + Octadecenoyl-CoA -> CoA + H+ + octadecenoate  (peroxisome)
   Genes: PAS_chr2-1_0545

9681. fatty-acid--CoA ligase (octadecenoate) (FACOAL181p_no_2_fwd)
   CoA + ATP + octadecenoate -> Diphosphate + AMP + Octadecenoyl-CoA  (peroxisome)
   Genes: PAS_chr2-1_0545

9682. Fatty acid oxidation (FAO181p_even_no_1_fwd)
   8 Oxygen + 8 H2O + 8 CoA + 8 NAD+ + NADPH + Octadecenoyl-CoA -> 8 H2O2 + 9 Acetyl-CoA + 7 H+ + 8 NADH + NADP  (peroxisome)
   Genes: PAS_chr1-4_0538

9683. Fatty acid oxidation (FAO181p_even_no_2_fwd)
   8 Oxygen + 8 H2O + 8 CoA + 8 NAD+ + NADPH + Octadecenoyl-CoA -> 8 H2O2 + 9 Acetyl-CoA + 7 H+ + 8 NADH + NADP  (peroxisome)
   Genes: PAS_chr1-4_0663

9684. Fatty acid oxidation (FAO181p_even_no_3_fwd)
   8 Oxygen + 8 H2O + 8 CoA + 8 NAD+ + NADPH + Octadecenoyl-CoA -> 8 H2O2 + 9 Acetyl-CoA + 7 H+ + 8 NADH + NADP  (peroxisome)
   Genes: PAS_chr3_0975

9685. Fatty acid oxidation (FAO181p_even_no_4_fwd)
   8 Oxygen + 8 H2O + 8 CoA + 8 NAD+ + NADPH + Octadecenoyl-CoA -> 8 H2O2 + 9 Acetyl-CoA + 7 H+ + 8 NADH + NADP  (peroxisome)
   Genes: PAS_chr2-2_0267

9686. Fatty acid oxidation (FAO181p_even_no_5_fwd)
   8 Oxygen + 8 H2O + 8 CoA + 8 NAD+ + NADPH + Octadecenoyl-CoA -> 8 H2O2 + 9 Acetyl-CoA + 7 H+ + 8 NADH + NADP  (peroxisome)
   Genes: PAS_chr2-1_0776

9687. Fatty acid oxidation (FAO181p_odd_no_1_fwd)
   7 Oxygen + 8 H2O + 8 CoA + 8 NAD+ + Octadecenoyl-CoA -> 7 H2O2 + 9 Acetyl-CoA + 8 H+ + 8 NADH  (peroxisome)
   Genes: PAS_chr1-4_0538

9688. Fatty acid oxidation (FAO181p_odd_no_2_fwd)
   7 Oxygen + 8 H2O + 8 CoA + 8 NAD+ + Octadecenoyl-CoA -> 7 H2O2 + 9 Acetyl-CoA + 8 H+ + 8 NADH  (peroxisome)
   Genes: PAS_chr1-4_0663

9689. Fatty acid oxidation (FAO181p_odd_no_3_fwd)
   7 Oxygen + 8 H2O + 8 CoA + 8 NAD+ + Octadecenoyl-CoA -> 7 H2O2 + 9 Acetyl-CoA + 8 H+ + 8 NADH  (peroxisome)
   Genes: PAS_chr2-2_0267

9690. Fatty acid oxidation (FAO181p_odd_no_4_fwd)
   7 Oxygen + 8 H2O + 8 CoA + 8 NAD+ + Octadecenoyl-CoA -> 7 H2O2 + 9 Acetyl-CoA + 8 H+ + 8 NADH  (peroxisome)
   Genes: PAS_chr2-1_0776

9691. fatty-acid--CoA ligase (octadecynoate) (FACOAL182p_no_1_fwd)
   CoA + ATP + octadecadienoate -> Diphosphate + AMP + Octadecynoyl-CoA  (peroxisome)
   Genes: PAS_chr4_0352

9692. peroxisomal acyl-CoA thioesterase (C18:2) (PTE182x_no_1_fwd)
   H2O + Octadecynoyl-CoA -> CoA + H+ + octadecadienoate  (peroxisome)
   Genes: PAS_chr2-1_0545

9693. fatty-acid--CoA ligase (octadecynoate) (FACOAL182p_no_2_fwd)
   CoA + ATP + octadecadienoate -> Diphosphate + AMP + Octadecynoyl-CoA  (peroxisome)
   Genes: PAS_chr2-1_0545

9694. Fatty acid oxidation (FAO182p_even_even_no_1_fwd)
   8 Oxygen + 8 H2O + 8 CoA + 8 NAD+ + Octadecynoyl-CoA + 2 NADPH -> 8 H2O2 + 9 Acetyl-CoA + 6 H+ + 8 NADH + 2 NADP  (peroxisome)
   Genes: PAS_chr1-4_0538

9695. Fatty acid oxidation (FAO182p_even_even_no_2_fwd)
   8 Oxygen + 8 H2O + 8 CoA + 8 NAD+ + Octadecynoyl-CoA + 2 NADPH -> 8 H2O2 + 9 Acetyl-CoA + 6 H+ + 8 NADH + 2 NADP  (peroxisome)
   Genes: PAS_chr1-4_0663

9696. Fatty acid oxidation (FAO182p_even_even_no_3_fwd)
   8 Oxygen + 8 H2O + 8 CoA + 8 NAD+ + Octadecynoyl-CoA + 2 NADPH -> 8 H2O2 + 9 Acetyl-CoA + 6 H+ + 8 NADH + 2 NADP  (peroxisome)
   Genes: PAS_chr3_0975

9697. Fatty acid oxidation (FAO182p_even_even_no_4_fwd)
   8 Oxygen + 8 H2O + 8 CoA + 8 NAD+ + Octadecynoyl-CoA + 2 NADPH -> 8 H2O2 + 9 Acetyl-CoA + 6 H+ + 8 NADH + 2 NADP  (peroxisome)
   Genes: PAS_chr2-2_0267

9698. Fatty acid oxidation (FAO182p_even_even_no_5_fwd)
   8 Oxygen + 8 H2O + 8 CoA + 8 NAD+ + Octadecynoyl-CoA + 2 NADPH -> 8 H2O2 + 9 Acetyl-CoA + 6 H+ + 8 NADH + 2 NADP  (peroxisome)
   Genes: PAS_chr2-1_0776

9699. Fatty acid oxidation (FAO182p_even_odd_no_1_fwd)
   7 Oxygen + 8 H2O + 8 CoA + 8 NAD+ + Octadecynoyl-CoA + NADPH -> 7 H2O2 + 9 Acetyl-CoA + 7 H+ + 8 NADH + NADP  (peroxisome)
   Genes: PAS_chr1-4_0538

9700. Fatty acid oxidation (FAO182p_even_odd_no_2_fwd)
   7 Oxygen + 8 H2O + 8 CoA + 8 NAD+ + Octadecynoyl-CoA + NADPH -> 7 H2O2 + 9 Acetyl-CoA + 7 H+ + 8 NADH + NADP  (peroxisome)
   Genes: PAS_chr1-4_0663

9701. Fatty acid oxidation (FAO182p_even_odd_no_3_fwd)
   7 Oxygen + 8 H2O + 8 CoA + 8 NAD+ + Octadecynoyl-CoA + NADPH -> 7 H2O2 + 9 Acetyl-CoA + 7 H+ + 8 NADH + NADP  (peroxisome)
   Genes: PAS_chr3_0975

9702. Fatty acid oxidation (FAO182p_even_odd_no_4_fwd)
   7 Oxygen + 8 H2O + 8 CoA + 8 NAD+ + Octadecynoyl-CoA + NADPH -> 7 H2O2 + 9 Acetyl-CoA + 7 H+ + 8 NADH + NADP  (peroxisome)
   Genes: PAS_chr2-2_0267

9703. Fatty acid oxidation (FAO182p_even_odd_no_5_fwd)
   7 Oxygen + 8 H2O + 8 CoA + 8 NAD+ + Octadecynoyl-CoA + NADPH -> 7 H2O2 + 9 Acetyl-CoA + 7 H+ + 8 NADH + NADP  (peroxisome)
   Genes: PAS_chr2-1_0776

9704. Fatty acid oxidation (FAO182p_odd_odd_no_1_fwd)
   6 Oxygen + 8 H2O + 8 CoA + 8 NAD+ + Octadecynoyl-CoA -> 6 H2O2 + 9 Acetyl-CoA + 8 H+ + 8 NADH  (peroxisome)
   Genes: PAS_chr1-4_0538

9705. Fatty acid oxidation (FAO182p_odd_odd_no_2_fwd)
   6 Oxygen + 8 H2O + 8 CoA + 8 NAD+ + Octadecynoyl-CoA -> 6 H2O2 + 9 Acetyl-CoA + 8 H+ + 8 NADH  (peroxisome)
   Genes: PAS_chr1-4_0663

9706. Fatty acid oxidation (FAO182p_odd_odd_no_3_fwd)
   6 Oxygen + 8 H2O + 8 CoA + 8 NAD+ + Octadecynoyl-CoA -> 6 H2O2 + 9 Acetyl-CoA + 8 H+ + 8 NADH  (peroxisome)
   Genes: PAS_chr2-2_0267

9707. Fatty acid oxidation (FAO182p_odd_odd_no_4_fwd)
   6 Oxygen + 8 H2O + 8 CoA + 8 NAD+ + Octadecynoyl-CoA -> 6 H2O2 + 9 Acetyl-CoA + 8 H+ + 8 NADH  (peroxisome)
   Genes: PAS_chr2-1_0776

9708. fatty-acid--CoA ligase (octadecatrienoate) (FACOAL183p_no_1_fwd)
   CoA + ATP + (9Z,12Z,15Z)-Octadecatrienoic acid -> Diphosphate + AMP + (9Z,12Z,15Z)-Octadecatrienoyl-CoA  (peroxisome)
   Genes: PAS_chr4_0352

9709. peroxisomal acyl-CoA thioesterase (C18:3) (PTE183x_no_1_fwd)
   H2O + (9Z,12Z,15Z)-Octadecatrienoyl-CoA -> CoA + H+ + (9Z,12Z,15Z)-Octadecatrienoic acid  (peroxisome)
   Genes: PAS_chr2-1_0545

9710. fatty-acid--CoA ligase (octadecatrienoate) (FACOAL183p_no_2_fwd)
   CoA + ATP + (9Z,12Z,15Z)-Octadecatrienoic acid -> Diphosphate + AMP + (9Z,12Z,15Z)-Octadecatrienoyl-CoA  (peroxisome)
   Genes: PAS_chr2-1_0545

9711. peroxisomal acyl-CoA thioesterase (C14:1) (PTE141x_no_1_fwd)
   H2O + Tetradecenoyl-CoA -> CoA + H+ + tetradecenoate  (peroxisome)
   Genes: PAS_chr2-1_0545

9712. fatty-acid--CoA ligase (tetradecenoate), peroxisomal (FACOAL141p_no_1_fwd)
   CoA + ATP + tetradecenoate -> Diphosphate + AMP + Tetradecenoyl-CoA  (peroxisome)
   Genes: PAS_chr4_0352

9713. fatty acid oxidation (FAO141p_even_no_1_fwd)
   6 Oxygen + 6 H2O + 6 CoA + 6 NAD+ + NADPH + Tetradecenoyl-CoA -> 6 H2O2 + 7 Acetyl-CoA + 5 H+ + 6 NADH + NADP  (peroxisome)
   Genes: PAS_chr1-4_0538

9714. fatty acid oxidation (FAO141p_even_no_2_fwd)
   6 Oxygen + 6 H2O + 6 CoA + 6 NAD+ + NADPH + Tetradecenoyl-CoA -> 6 H2O2 + 7 Acetyl-CoA + 5 H+ + 6 NADH + NADP  (peroxisome)
   Genes: PAS_chr1-4_0663

9715. fatty acid oxidation (FAO141p_even_no_3_fwd)
   6 Oxygen + 6 H2O + 6 CoA + 6 NAD+ + NADPH + Tetradecenoyl-CoA -> 6 H2O2 + 7 Acetyl-CoA + 5 H+ + 6 NADH + NADP  (peroxisome)
   Genes: PAS_chr3_0975

9716. fatty acid oxidation (FAO141p_even_no_4_fwd)
   6 Oxygen + 6 H2O + 6 CoA + 6 NAD+ + NADPH + Tetradecenoyl-CoA -> 6 H2O2 + 7 Acetyl-CoA + 5 H+ + 6 NADH + NADP  (peroxisome)
   Genes: PAS_chr2-2_0267

9717. fatty acid oxidation (FAO141p_even_no_5_fwd)
   6 Oxygen + 6 H2O + 6 CoA + 6 NAD+ + NADPH + Tetradecenoyl-CoA -> 6 H2O2 + 7 Acetyl-CoA + 5 H+ + 6 NADH + NADP  (peroxisome)
   Genes: PAS_chr2-1_0776

9718. Fatty acid oxidation (FAO141p_odd_no_1_fwd)
   5 Oxygen + 6 H2O + 6 CoA + 6 NAD+ + Tetradecenoyl-CoA -> 5 H2O2 + 7 Acetyl-CoA + 6 H+ + 6 NADH  (peroxisome)
   Genes: PAS_chr1-4_0538

9719. Fatty acid oxidation (FAO141p_odd_no_2_fwd)
   5 Oxygen + 6 H2O + 6 CoA + 6 NAD+ + Tetradecenoyl-CoA -> 5 H2O2 + 7 Acetyl-CoA + 6 H+ + 6 NADH  (peroxisome)
   Genes: PAS_chr1-4_0663

9720. Fatty acid oxidation (FAO141p_odd_no_3_fwd)
   5 Oxygen + 6 H2O + 6 CoA + 6 NAD+ + Tetradecenoyl-CoA -> 5 H2O2 + 7 Acetyl-CoA + 6 H+ + 6 NADH  (peroxisome)
   Genes: PAS_chr2-2_0267

9721. Fatty acid oxidation (FAO141p_odd_no_4_fwd)
   5 Oxygen + 6 H2O + 6 CoA + 6 NAD+ + Tetradecenoyl-CoA -> 5 H2O2 + 7 Acetyl-CoA + 6 H+ + 6 NADH  (peroxisome)
   Genes: PAS_chr2-1_0776

9722. peroxisomal acyl-CoA thioesterase (C16:1) (PTE161x_no_1_fwd)
   H2O + Hexadecenoyl-CoA -> CoA + H+ + Hexadecenoate  (peroxisome)
   Genes: PAS_chr2-1_0545

9723. fatty-acid--CoA ligase (hexadecenoate), peroxisomal (FACOAL161p_no_1_fwd)
   CoA + ATP + Hexadecenoate -> Diphosphate + AMP + Hexadecenoyl-CoA  (peroxisome)
   Genes: PAS_chr4_0352

9724. Fatty acid oxidation (FAO161p_even_no_1_fwd)
   7 Oxygen + 7 H2O + 7 CoA + 7 NAD+ + NADPH + Hexadecenoyl-CoA -> 7 H2O2 + 8 Acetyl-CoA + 6 H+ + 7 NADH + NADP  (peroxisome)
   Genes: PAS_chr1-4_0538

9725. Fatty acid oxidation (FAO161p_even_no_2_fwd)
   7 Oxygen + 7 H2O + 7 CoA + 7 NAD+ + NADPH + Hexadecenoyl-CoA -> 7 H2O2 + 8 Acetyl-CoA + 6 H+ + 7 NADH + NADP  (peroxisome)
   Genes: PAS_chr1-4_0663

9726. Fatty acid oxidation (FAO161p_even_no_3_fwd)
   7 Oxygen + 7 H2O + 7 CoA + 7 NAD+ + NADPH + Hexadecenoyl-CoA -> 7 H2O2 + 8 Acetyl-CoA + 6 H+ + 7 NADH + NADP  (peroxisome)
   Genes: PAS_chr3_0975

9727. Fatty acid oxidation (FAO161p_even_no_4_fwd)
   7 Oxygen + 7 H2O + 7 CoA + 7 NAD+ + NADPH + Hexadecenoyl-CoA -> 7 H2O2 + 8 Acetyl-CoA + 6 H+ + 7 NADH + NADP  (peroxisome)
   Genes: PAS_chr2-2_0267

9728. Fatty acid oxidation (FAO161p_even_no_5_fwd)
   7 Oxygen + 7 H2O + 7 CoA + 7 NAD+ + NADPH + Hexadecenoyl-CoA -> 7 H2O2 + 8 Acetyl-CoA + 6 H+ + 7 NADH + NADP  (peroxisome)
   Genes: PAS_chr2-1_0776

9729. Fatty acid oxidation (FAO161p_odd_no_1_fwd)
   6 Oxygen + 7 H2O + 7 CoA + 7 NAD+ + Hexadecenoyl-CoA -> 6 H2O2 + 8 Acetyl-CoA + 7 H+ + 7 NADH  (peroxisome)
   Genes: PAS_chr1-4_0538

9730. Fatty acid oxidation (FAO161p_odd_no_2_fwd)
   6 Oxygen + 7 H2O + 7 CoA + 7 NAD+ + Hexadecenoyl-CoA -> 6 H2O2 + 8 Acetyl-CoA + 7 H+ + 7 NADH  (peroxisome)
   Genes: PAS_chr1-4_0663

9731. Fatty acid oxidation (FAO161p_odd_no_3_fwd)
   6 Oxygen + 7 H2O + 7 CoA + 7 NAD+ + Hexadecenoyl-CoA -> 6 H2O2 + 8 Acetyl-CoA + 7 H+ + 7 NADH  (peroxisome)
   Genes: PAS_chr2-2_0267

9732. Fatty acid oxidation (FAO161p_odd_no_4_fwd)
   6 Oxygen + 7 H2O + 7 CoA + 7 NAD+ + Hexadecenoyl-CoA -> 6 H2O2 + 8 Acetyl-CoA + 7 H+ + 7 NADH  (peroxisome)
   Genes: PAS_chr2-1_0776

9733. peroxisomal acyl-CoA thioesterase (c26:0) (PTE260x_no_1_fwd)
   H2O + Hexacosanoyl-CoA -> CoA + H+ + hexacosanoate  (peroxisome)
   Genes: PAS_chr2-1_0545

9734. fatty-acid--CoA ligase (n-C26:0), peroxisomal (FACOAL260p_no_1_fwd)
   CoA + ATP + hexacosanoate -> Diphosphate + AMP + Hexacosanoyl-CoA  (peroxisome)
   Genes: PAS_chr1-4_0080

9735. acyl-CoA oxidase (hexacanoyl-CoA), peroxisomal (ACOAO9p_no_1_fwd)
   Oxygen + Hexacosanoyl-CoA -> H2O2 + trans-hexacosa-2-enoyl-CoA  (peroxisome)
   Genes: PAS_chr1-4_0538

9736. 3-hydroxyacyl-CoA dehydratase (3-hydroxyhexacosyl-CoA), peroxisomal (ECOAH11p_no_1_rvs)
   H2O + trans-hexacosa-2-enoyl-CoA -> (S)-3-Hydroxyhexacosyl-CoA  (peroxisome)
   Genes: PAS_chr2-1_0776

9737. 3-hydroxyacyl-CoA dehydratase (3-hydroxyhexacosyl-CoA), peroxisomal (ECOAH11p_no_1_fwd)
   (S)-3-Hydroxyhexacosyl-CoA -> H2O + trans-hexacosa-2-enoyl-CoA  (peroxisome)
   Genes: PAS_chr2-1_0776

9738. 3-hydroxyacyl-CoA dehydratase (3-hydroxyhexacosyl-CoA), peroxisomal (ECOAH11p_no_2_rvs)
   H2O + trans-hexacosa-2-enoyl-CoA -> (S)-3-Hydroxyhexacosyl-CoA  (peroxisome)
   Genes: PAS_chr4_0338

9739. 3-hydroxyacyl-CoA dehydratase (3-hydroxyhexacosyl-CoA), peroxisomal (ECOAH11p_no_2_fwd)
   (S)-3-Hydroxyhexacosyl-CoA -> H2O + trans-hexacosa-2-enoyl-CoA  (peroxisome)
   Genes: PAS_chr4_0338

9740. 3-hydroxyacyl-CoA dehydrogenase (3-oxohexacosyl-CoA), peroxisomal (HACD10p_no_1_fwd)
   NAD+ + (S)-3-Hydroxyhexacosyl-CoA -> H+ + NADH + 3-Oxohexacosyl-CoA  (peroxisome)
   Genes: PAS_chr4_0368

9741. acetyl-CoA acyltransferase (tetracosanoyl-CoA), peroxisomal (ACACT9p_no_1_fwd)
   CoA + 3-Oxohexacosyl-CoA -> Acetyl-CoA + Tetracosanoyl-CoA  (peroxisome)
   Genes: PAS_chr2-2_0267

9742. peroxisomal acyl-CoA thioesterase (PTE12x_no_1_fwd)
   H2O + Tetracosanoyl-CoA -> CoA + H+ + tetracosanoate  (peroxisome)
   Genes: PAS_chr2-1_0545

9743. fatty-acid--CoA ligase (n-C24:0), peroxisomal (FACOAL240p_no_1_fwd)
   CoA + ATP + tetracosanoate -> Diphosphate + AMP + Tetracosanoyl-CoA  (peroxisome)
   Genes: PAS_chr1-4_0080

9744. Docosanoyl-CoA[x]:oxygen 2-oxidoreductase (ACOAO24p_no_1_fwd)
   Oxygen + Tetracosanoyl-CoA -> H2O2 + trans-Tetracosa-2-enoyl-CoA  (peroxisome)
   Genes: PAS_chr1-4_0538

9745. 3-hydroxyacyl-CoA dehydratase (3-hydroxyisobutyryl-CoA) (mitochondria) (ECOAH12p_no_1_fwd)
   H2O + trans-Tetracosa-2-enoyl-CoA -> 3-Hydroxytetracosanoyl-CoA  (peroxisome)
   Genes: PAS_chr4_0338

9746. (S)-3-Hydroxydocosanoyl-CoA:NAD+ oxidoreductase (HACDp24_no_1_fwd)
   NAD+ + 3-Hydroxytetracosanoyl-CoA -> H+ + NADH + 3-oxotetracosanoyl-CoA  (peroxisome)
   Genes: PAS_chr4_0368

9747. Docosanoyl-CoA:acetyl-CoA C-acyltransferase (KATp24_no_1_fwd)
   CoA + 3-oxotetracosanoyl-CoA -> Acetyl-CoA + Docosanoyl-CoA  (peroxisome)
   Genes: PAS_chr1-4_0538

9748. Docosanoyl-CoA[x]:oxygen 2-oxidoreductase (ACOAO22p_no_1_fwd)
   Oxygen + Docosanoyl-CoA -> H2O2 + trans-Docosa-2-enoyl-CoA  (peroxisome)
   Genes: PAS_chr1-4_0538

9749. (S)-3-Hydroxydocosanoyl-CoA hydro-lyase (ECOAH10p_no_1_fwd)
   H2O + trans-Docosa-2-enoyl-CoA -> 3-Hydroxydocosanoyl-CoA  (peroxisome)
   Genes: PAS_chr4_0338

9750. (S)-3-Hydroxydocosanoyl-CoA:NAD+ oxidoreductase (HACDp22_no_1_fwd)
   NAD+ + 3-Hydroxydocosanoyl-CoA -> H+ + NADH + 3-oxodocosanoyl-CoA  (peroxisome)
   Genes: PAS_chr4_0368

9751. Docosanoyl-CoA:acetyl-CoA C-acyltransferase (KATp22_no_1_fwd)
   CoA + 3-oxodocosanoyl-CoA -> Acetyl-CoA + Eicosanoyl-CoA  (peroxisome)
   Genes: PAS_chr1-4_0538

9752. Eicosanoyl-CoA:oxygen 2-oxidoreductase (ACOAO20p_no_1_fwd)
   Oxygen + Eicosanoyl-CoA -> H2O2 + trans-Eicosa-2-enoyl-CoA  (peroxisome)
   Genes: PAS_chr1-4_0538

9753. (S)-3-Hydroxyeicosanoyl-CoA hydro-lyase (ECOAH9p_no_1_fwd)
   H2O + trans-Eicosa-2-enoyl-CoA -> 3-Hydroxyeicosanoyl-CoA  (peroxisome)
   Genes: PAS_chr4_0338

9754. (S)-3-Hydroxyeicosanoyl-CoA:NAD+ oxidoreductase (HACDp20_no_1_fwd)
   NAD+ + 3-Hydroxyeicosanoyl-CoA -> H+ + NADH + 3-oxoicosanoyl-CoA  (peroxisome)
   Genes: PAS_chr4_0368

9755. Eicosanoyl-CoA:acetyl-CoA C-acyltransferase (KATp20_no_1_fwd)
   CoA + 3-oxoicosanoyl-CoA -> Acetyl-CoA + Stearoyl-CoA  (peroxisome)
   Genes: PAS_chr1-4_0538

9756. (S)-3-Hydroxyeicosanoyl-CoA:NAD+ oxidoreductase (HACDp20_no_2_fwd)
   NAD+ + 3-Hydroxyeicosanoyl-CoA -> H+ + NADH + 3-oxoicosanoyl-CoA  (peroxisome)
   Genes: PAS_chr4_0988

9757. (S)-3-Hydroxydocosanoyl-CoA:NAD+ oxidoreductase (HACDp22_no_2_fwd)
   NAD+ + 3-Hydroxydocosanoyl-CoA -> H+ + NADH + 3-oxodocosanoyl-CoA  (peroxisome)
   Genes: PAS_chr4_0988

9758. (S)-3-Hydroxydocosanoyl-CoA:NAD+ oxidoreductase (HACDp24_no_2_fwd)
   NAD+ + 3-Hydroxytetracosanoyl-CoA -> H+ + NADH + 3-oxotetracosanoyl-CoA  (peroxisome)
   Genes: PAS_chr4_0988

9759. acetyl-CoA acyltransferase (tetracosanoyl-CoA), peroxisomal (ACACT9p_no_2_fwd)
   CoA + 3-Oxohexacosyl-CoA -> Acetyl-CoA + Tetracosanoyl-CoA  (peroxisome)
   Genes: PAS_chr2-1_0776

9760. acetyl-CoA acyltransferase (tetracosanoyl-CoA), peroxisomal (ACACT9p_no_3_fwd)
   CoA + 3-Oxohexacosyl-CoA -> Acetyl-CoA + Tetracosanoyl-CoA  (peroxisome)
   Genes: PAS_chr1-3_0016

9761. 3-hydroxyacyl-CoA dehydrogenase (3-oxohexacosyl-CoA), peroxisomal (HACD10p_no_1_rvs)
   H+ + NADH + 3-Oxohexacosyl-CoA -> NAD+ + (S)-3-Hydroxyhexacosyl-CoA  (peroxisome)
   Genes: PAS_chr4_0368

9762. 3-hydroxyacyl-CoA dehydrogenase (3-oxohexacosyl-CoA), peroxisomal (HACD10p_no_2_fwd)
   NAD+ + (S)-3-Hydroxyhexacosyl-CoA -> H+ + NADH + 3-Oxohexacosyl-CoA  (peroxisome)
   Genes: PAS_chr4_0988

9763. 3-hydroxyacyl-CoA dehydrogenase (3-oxohexacosyl-CoA), peroxisomal (HACD10p_no_2_rvs)
   H+ + NADH + 3-Oxohexacosyl-CoA -> NAD+ + (S)-3-Hydroxyhexacosyl-CoA  (peroxisome)
   Genes: PAS_chr4_0988

9764. 3-hydroxyacyl-CoA dehydrogenase (3-oxohexacosyl-CoA), peroxisomal (HACD10p_no_3_fwd)
   NAD+ + (S)-3-Hydroxyhexacosyl-CoA -> H+ + NADH + 3-Oxohexacosyl-CoA  (peroxisome)
   Genes: PAS_chr2-1_0776

9765. 3-hydroxyacyl-CoA dehydrogenase (3-oxohexacosyl-CoA), peroxisomal (HACD10p_no_3_rvs)
   H+ + NADH + 3-Oxohexacosyl-CoA -> NAD+ + (S)-3-Hydroxyhexacosyl-CoA  (peroxisome)
   Genes: PAS_chr2-1_0776

9766. 1-diphosphoinositol-2,3,4,5,6-pentakisphosphate diphosphohydrolase (PMI23456PH_no_1_fwd)
   H2O + 1-diphosinositol pentakisphosphate -> 2 H+ + Phosphate + myo-Inositol hexakisphosphate  (cytoplasm)
   Genes: PAS_chr1-1_0005

9767. 1-diphosphoinositol-2,3,4,5,6-pentakisphosphate synthase (PMI23456PS_no_1_fwd)
   H+ + ATP + myo-Inositol hexakisphosphate -> ADP + 1-diphosinositol pentakisphosphate  (cytoplasm)
   Genes: PAS_chr1-1_0005

9768. 1-diphosphoinositol-2,3,4,5,6-pentakisphosphate kinase (1,5-bis(diphospho)inositol-2,3,4,6-tetrakisphosphate forming) (DPMI2346PS1_no_1_fwd)
   ATP + 1-diphosinositol pentakisphosphate -> ADP + 1,5-bis(diphospho)-1D-myo-inositol 2,3,4,6-tetrakisphosphate  (cytoplasm)
   Genes: PAS_chr1-1_0005

9769. 1,5-bis(diphospho)inositol-2,3,4,6-tetrakisphosphate hydrolase to 1-diphosphoinositol-2,3,4,5,6-pentakisphosphate (DPMI2346PH1_no_1_fwd)
   H2O + 1,5-bis(diphospho)-1D-myo-inositol 2,3,4,6-tetrakisphosphate -> H+ + Phosphate + 1-diphosinositol pentakisphosphate  (cytoplasm)
   Genes: PAS_chr1-1_0005

9770. 1,5-bis(diphospho)inositol-2,3,4,6-tetrakisphosphate hydrolase (5-diphosphoinositol-1,2,3,4,6-pentakisphosphate forming) (DPMI2346PH5_no_1_fwd)
   H2O + 1,5-bis(diphospho)-1D-myo-inositol 2,3,4,6-tetrakisphosphate -> H+ + Phosphate + 5-Diphosphoinositol pentakisphosphate  (cytoplasm)
   Genes: PAS_chr1-1_0005

9771. 5-diphosphoinositol-1,2,3,4,6-pentakisphosphate kinase (1,5-bis(diphospho)inositol-2,3,4,6-tetrakisphosphate forming) (DPMI2346PS5_no_1_fwd)
   ATP + 5-Diphosphoinositol pentakisphosphate -> ADP + 1,5-bis(diphospho)-1D-myo-inositol 2,3,4,6-tetrakisphosphate  (cytoplasm)
   Genes: PAS_chr1-1_0005

9772. 5-diphosphoinositol-1,2,3,4,6-pentakisphosphate kinase (3,5-bis(diphospho)inositol-1,2,4,6-tetrakisphosphate forming) (DPMI1246PS5_no_1_fwd)
   ATP + 5-Diphosphoinositol pentakisphosphate -> ADP + 3,5-bisdiphosphoinositol-1D-myo-inositol 2,3,4,6-tetrakisphosphate  (cytoplasm)
   Genes: PAS_chr1-1_0005

9773. 3,5-bis(diphospho)inositol-1,2,4,6-tetrakisphosphate hydrolase (3-diphosphoinositol-1,2,4,5,6-pentakisphosphate forming) (DPMI1246PH3_no_1_fwd)
   H2O + 3,5-bisdiphosphoinositol-1D-myo-inositol 2,3,4,6-tetrakisphosphate -> H+ + Phosphate + 5-diphospho-1D-myo-inositol pentakisphosphate  (cytoplasm)
   Genes: PAS_chr1-1_0005

9774. 3-diphosphoinositol-2,3,4,5,6-pentakisphosphate diphosphohydrolase (PMI12456PH_no_1_fwd)
   H2O + 5-diphospho-1D-myo-inositol pentakisphosphate -> 2 H+ + Phosphate + myo-Inositol hexakisphosphate  (cytoplasm)
   Genes: PAS_chr1-1_0005

9775. 3-diphosphoinositol-2,3,4,5,6-pentakisphosphate synthase (PMI12456PS_no_1_fwd)
   H+ + ATP + myo-Inositol hexakisphosphate -> ADP + 5-diphospho-1D-myo-inositol pentakisphosphate  (cytoplasm)
   Genes: PAS_chr1-1_0005

9776. 3-diphosphoinositol-1,2,4,5,6-pentakisphosphate kinase (3,5-bis(diphospho)inositol-1,2,4,6-tetrakisphosphate forming) (DPMI1246PS3_no_1_fwd)
   ATP + 5-diphospho-1D-myo-inositol pentakisphosphate -> ADP + 3,5-bisdiphosphoinositol-1D-myo-inositol 2,3,4,6-tetrakisphosphate  (cytoplasm)
   Genes: PAS_chr1-1_0005

9777. 3,5-bis(diphospho)inositol-1,2,4,6-tetrakisphosphate hydrolase (5-diphosphoinositol-1,2,3,4,6-pentakisphosphate forming) (DPMI1246PH5_no_1_fwd)
   H2O + 3,5-bisdiphosphoinositol-1D-myo-inositol 2,3,4,6-tetrakisphosphate -> H+ + Phosphate + 5-Diphosphoinositol pentakisphosphate  (cytoplasm)
   Genes: PAS_chr1-1_0005

9778. 5-diphosphoinositol-1,2,3,4,6-pentakisphosphate diphosphohydrolase (PMI12346PH_no_1_fwd)
   H2O + 5-Diphosphoinositol pentakisphosphate -> 2 H+ + Phosphate + myo-Inositol hexakisphosphate  (cytoplasm)
   Genes: PAS_chr3_0281

9779. 5-diphosphoinositol-1,2,3,4,6-pentakisphosphate synthase (PMI12346PS_no_1_fwd)
   H+ + ATP + myo-Inositol hexakisphosphate -> ADP + 5-Diphosphoinositol pentakisphosphate  (cytoplasm)
   Genes: PAS_chr1-4_0293

9780. adentylate kinase (ITP), mitochondrial (ADK4m_no_1_fwd)
   AMP + ITP -> ADP + IDP  (mitochondrion)
   Genes: PAS_chr2-1_0111

9781. adentylate kinase (ITP), mitochondrial (ADK4m_no_1_rvs)
   ADP + IDP -> AMP + ITP  (mitochondrion)
   Genes: PAS_chr2-1_0111

9782. L-allo-threonine dehydrogenase (ATHRDHr_no_1_fwd)
   NADP + L-Allo-threonine -> H+ + NADPH + L-2-Amino-3-oxobutanoate  (cytoplasm)
   Genes: PAS_chr3_0349

9783. L-allo-threonine dehydrogenase (ATHRDHr_no_1_rvs)
   H+ + NADPH + L-2-Amino-3-oxobutanoate -> NADP + L-Allo-threonine  (cytoplasm)
   Genes: PAS_chr3_0349

9784. L-allo-Threonine Aldolase (THRA2i_no_1_fwd)
   L-Allo-threonine -> Glycine + Acetaldehyde  (cytoplasm)
   Genes: PAS_chr4_0112

9785. dihydrofolate reductase, mitochondrial (DHFRim_no_1_fwd)
   H+ + NADPH + 7,8-Dihydrofolate -> NADP + Tetrahydrofolate  (mitochondrion)
   Genes: PAS_chr1-4_0697

9786. Itaconate--CoA ligase (ADP-forming), mitochondrial (ITCOALm_no_1_fwd)
   ATP + CoA + Itaconate -> Phosphate + ADP + Itaconyl-CoA  (mitochondrion)
   Genes: PAS_chr2-2_0407 and PAS_chr3_0831

9787. Itaconate--CoA ligase (ADP-forming), mitochondrial (ITCOALm_no_1_rvs)
   Phosphate + ADP + Itaconyl-CoA -> ATP + CoA + Itaconate  (mitochondrion)
   Genes: PAS_chr2-2_0407 and PAS_chr3_0831

9788. diphosphoinositol-1,3,4,6-tetrakisphosphate diphosphohydrolase (PMI1346PH_no_1_fwd)
   H2O + Diphosphoinositol tetrakisphosphate -> H+ + Phosphate + 1D-myo-Inositol 1,3,4,5,6-pentakisphosphate  (cytoplasm)
   Genes: PAS_chr3_0281

9789. diphosphoinositol-1,3,4,6-tetrakisphosphate synthase (PMI1346PS_no_1_fwd)
   ATP + 1D-myo-Inositol 1,3,4,5,6-pentakisphosphate -> ADP + Diphosphoinositol tetrakisphosphate  (cytoplasm)
   Genes: PAS_chr1-4_0293

9790. purine-nucleoside phosphorylase (Adenosine), mitochondrial (PUNP1m_no_1_fwd)
   Phosphate + Adenosine -> Adenine + alpha-D-Ribose 1-phosphate  (mitochondrion)
   Genes: PAS_chr1-1_0132

9791. purine-nucleoside phosphorylase (Adenosine), mitochondrial (PUNP1m_no_1_rvs)
   Adenine + alpha-D-Ribose 1-phosphate -> Phosphate + Adenosine  (mitochondrion)
   Genes: PAS_chr1-1_0132

9792. purine-nucleoside phosphorylase (Guanosine), mitochondrial (PUNP3m_no_1_rvs)
   alpha-D-Ribose 1-phosphate + Guanine -> Phosphate + Guanosine  (mitochondrion)
   Genes: PAS_chr1-1_0132

9793. purine-nucleoside phosphorylase (Guanosine), mitochondrial (PUNP3m_no_1_fwd)
   Phosphate + Guanosine -> alpha-D-Ribose 1-phosphate + Guanine  (mitochondrion)
   Genes: PAS_chr1-1_0132

9794. thioredoxin reductase (NADPH) (TRDRm_no_1_fwd)
   H+ + NADPH + Oxidized thioredoxin -> NADP + Reduced thioredoxin  (mitochondrion)
   Genes: PAS_chr2-2_0480

9795. hydrogen peroxide reductase (thioredoxin), mitochondrial (THIORDXm_no_1_fwd)
   H2O2 + Reduced thioredoxin -> 2 H2O + Oxidized thioredoxin  (mitochondrion)
   Genes: PAS_chr4_0284

9796. thioredoxin reductase (NADPH) (TRDRm_no_2_fwd)
   H+ + NADPH + Oxidized thioredoxin -> NADP + Reduced thioredoxin  (mitochondrion)
   Genes: PAS_chr4_0284

9797. hydrogen peroxide reductase (thioredoxin), mitochondrial (THIORDXm_no_2_fwd)
   H2O2 + Reduced thioredoxin -> 2 H2O + Oxidized thioredoxin  (mitochondrion)
   Genes: PAS_chr3_0906

9798. hydrogen peroxide reductase (thioredoxin), mitochondrial (THIORDXm_no_1_rvs)
   2 H2O + Oxidized thioredoxin -> H2O2 + Reduced thioredoxin  (mitochondrion)
   Genes: PAS_chr4_0284

9799. hydrogen peroxide reductase (thioredoxin), mitochondrial (THIORDXm_no_2_rvs)
   2 H2O + Oxidized thioredoxin -> H2O2 + Reduced thioredoxin  (mitochondrion)
   Genes: PAS_chr3_0906

9800. CDP-Diacylglycerol synthetase, yeast-specific, mitochondrial (DASYNm_PP_no_1_fwd)
   H+ + CTP + Phosphatidate, yeast-specific -> Diphosphate + CDP-diacylglycerol  (mitochondrion)
   Genes: PAS_chr2-2_0044

9801. CDP-Diacylglycerol synthetase, yeast-specific, mitochondrial (DASYNm_PP_no_1_rvs)
   Diphosphate + CDP-diacylglycerol -> H+ + CTP + Phosphatidate, yeast-specific  (mitochondrion)
   Genes: PAS_chr2-2_0044

9802. CDP-diacylglycerol--serine O-phosphatidyltransferae, yeast-specific, mitochondrial (CDPDGPm_PP_no_1_fwd)
   Glycerol 3-phosphate + CDP-diacylglycerol -> H+ + CMP + Phosphatidylglycerophosphate, yeast-specific  (mitochondrion)
   Genes: PAS_chr1-3_0238

9803. CDP-diacylglycerol--serine O-phosphatidyltransferae, yeast-specific, mitochondrial (CDPDGPm_PP_no_1_rvs)
   H+ + CMP + Phosphatidylglycerophosphate, yeast-specific -> Glycerol 3-phosphate + CDP-diacylglycerol  (mitochondrion)
   Genes: PAS_chr1-3_0238

9804. glycerol-3-phosphate dehydrogenase (FAD), mitochondrial (G3PDm_no_1_fwd)
   FAD + Glycerol 3-phosphate -> FADH2 + Dihydroxyacetone phosphate  (mitochondrion)
   Genes: PAS_chr3_0579

9805. glycerol-3-phosphate dehydrogenase (NAD), mitochondrial (G3PD1irm_no_1_fwd)
   H+ + NADH + Dihydroxyacetone phosphate -> NAD+ + Glycerol 3-phosphate  (mitochondrion)
   Genes: PAS_chr2-2_0111

9806. hydrogen peroxide reductase (thioredoxin), peroxisomal (THIORDXp_no_1_fwd)
   H2O2 + Reduced thioredoxin -> 2 H2O + Oxidized thioredoxin  (peroxisome)
   Genes: PAS_chr4_0284

9807. hydrogen peroxide reductase (thioredoxin), peroxisomal (THIORDXp_no_1_rvs)
   2 H2O + Oxidized thioredoxin -> H2O2 + Reduced thioredoxin  (peroxisome)
   Genes: PAS_chr4_0284

9808. hydrogen peroxide reductase (thioredoxin), peroxisomal (THIORDXp_no_2_fwd)
   H2O2 + Reduced thioredoxin -> 2 H2O + Oxidized thioredoxin  (peroxisome)
   Genes: PAS_chr1-4_0659

9809. hydrogen peroxide reductase (thioredoxin), peroxisomal (THIORDXp_no_2_rvs)
   2 H2O + Oxidized thioredoxin -> H2O2 + Reduced thioredoxin  (peroxisome)
   Genes: PAS_chr1-4_0659

9810. Electron transfer flavoprotein-ubiquinone oxidoreductase (ETFQO_no_1_fwd)
   Ubiquinone-6 + Reduced electron-transferring flavoprotein -> Ubiquinol-6 + Electron-transferring flavoprotein  (mitochondrion)
   Genes: PAS_chr1-4_0058

9811. Electron transfer flavoprotein-ubiquinone oxidoreductase (ETFQO_no_1_rvs)
   Ubiquinol-6 + Electron-transferring flavoprotein -> Ubiquinone-6 + Reduced electron-transferring flavoprotein  (mitochondrion)
   Genes: PAS_chr1-4_0058

9812. Phosphatidylinositol glycan (H6MTg_no_1_fwd)
   Dolichyl phosphate D-mannose + G00149 -> H+ + Dolichyl phosphate + G00140  (Golgi)
   Genes: PAS_chr2-2_0125

9813. Phosphatidylinositol glycan (H6MTg_no_1_rvs)
   H+ + Dolichyl phosphate + G00140 -> Dolichyl phosphate D-mannose + G00149  (Golgi)
   Genes: PAS_chr2-2_0125

9814. nitric oxide dioxygenase (NODOx_no_1_fwd)
   2 Oxygen + NADH + 2 Nitric oxide -> H+ + NAD+ + 2 Nitrate  (cytoplasm)
   Genes: PAS_chr1-4_0188

9815. nitric oxide dioxygenase (NODOx_no_1_rvs)
   H+ + NAD+ + 2 Nitrate -> 2 Oxygen + NADH + 2 Nitric oxide  (cytoplasm)
   Genes: PAS_chr1-4_0188

9816. oxalosuccinate carboxy-lyase (2-oxoglutarate-forming) (OSUCCCL_no_1_fwd)
   H+ + Oxalosuccinate -> CO2 + 2-Oxoglutarate  (cytoplasm)
   Genes: PAS_chr2-1_0580 and PAS_chr1-1_0233

9817. 5,6,7,8-Tetrahydrofolate:NADP+ oxidoreductase (FOLR_no_1_fwd)
   2 H+ + 2 NADPH + Folate -> 2 NADP + Tetrahydrofolate  (mitochondrion)
   Genes: PAS_chr1-4_0697

9818. dihydoorotic acid dehydrogenase (DHORDm_no_1_fwd)
   Oxygen + (S)-Dihydroorotate -> H2O2 + Orotate  (mitochondrion)
   Genes: PAS_chr2-2_0021

9819. dihydoorotic acid dehydrogenase (DHORDm_no_1_rvs)
   H2O2 + Orotate -> Oxygen + (S)-Dihydroorotate  (mitochondrion)
   Genes: PAS_chr2-2_0021

9820. Isocitrate:NADP+ oxidoreductase (ICDOXSUC_no_1_fwd)
   NADP + Isocitrate -> H+ + NADPH + Oxalosuccinate  (cytoplasm)
   Genes: PAS_chr2-1_0580 and PAS_chr1-1_0233

9821. folate reductase (FOLR2m_no_1_fwd)
   NADP + 7,8-Dihydrofolate -> H+ + NADPH + Folate  (mitochondrion)
   Genes: PAS_chr1-4_0697

9822. folate reductase (FOLR2m_no_1_rvs)
   H+ + NADPH + Folate -> NADP + 7,8-Dihydrofolate  (mitochondrion)
   Genes: PAS_chr1-4_0697

9823. 3-Oxo-5alpha-steroid:(acceptor) delta4-oxidoreductase (3OASTO_no_1_fwd)
   NAD+ + 3-Oxo-5alpha-steroid -> H+ + NADH + 3-Oxo-delta4-steroid  (cytoplasm)
   Genes: PAS_chr1-4_0673

9824. 3-Oxo-5alpha-steroid:(acceptor) delta4-oxidoreductase (3OASTO_no_1_rvs)
   H+ + NADH + 3-Oxo-delta4-steroid -> NAD+ + 3-Oxo-5alpha-steroid  (cytoplasm)
   Genes: PAS_chr1-4_0673

9825. tRNA-uridine uracilmutase (RNAUUM_no_1_fwd)
   tRNA -> tRNAP  (mitochondrion)
   Genes: PAS_chr2-1_0777

9826. tRNA-uridine uracilmutase (RNAUUM_no_1_rvs)
   tRNAP -> tRNA  (mitochondrion)
   Genes: PAS_chr2-1_0777

9827. tRNA-uridine uracilmutase (RNAUUM_no_2_fwd)
   tRNA -> tRNAP  (mitochondrion)
   Genes: PAS_chr4_0178

9828. tRNA-uridine uracilmutase (RNAUUM_no_2_rvs)
   tRNAP -> tRNA  (mitochondrion)
   Genes: PAS_chr4_0178

9829. tRNA-uridine uracilmutase (RNAUUM_no_3_fwd)
   tRNA -> tRNAP  (mitochondrion)
   Genes: PAS_chr2-1_0090

9830. tRNA-uridine uracilmutase (RNAUUM_no_3_rvs)
   tRNAP -> tRNA  (mitochondrion)
   Genes: PAS_chr2-1_0090

9831. tRNA-uridine uracilmutase (TRNAPSURI_no_1_fwd)
   tRNA uridine -> tRNA pseudouridine  (cytoplasm)
   Genes: PAS_chr1-4_0212

9832. tRNA-uridine uracilmutase (TRNAPSURI_no_1_rvs)
   tRNA pseudouridine -> tRNA uridine  (cytoplasm)
   Genes: PAS_chr1-4_0212

9833. tRNA-uridine uracilmutase (TRNAPSURI_no_2_fwd)
   tRNA uridine -> tRNA pseudouridine  (cytoplasm)
   Genes: PAS_chr1-3_0271

9834. tRNA-uridine uracilmutase (TRNAPSURI_no_2_rvs)
   tRNA pseudouridine -> tRNA uridine  (cytoplasm)
   Genes: PAS_chr1-3_0271

9835. tRNA-uridine uracilmutase (TRNAPSURI_no_3_fwd)
   tRNA uridine -> tRNA pseudouridine  (cytoplasm)
   Genes: PAS_chr2-1_0067

9836. tRNA-uridine uracilmutase (TRNAPSURI_no_3_rvs)
   tRNA pseudouridine -> tRNA uridine  (cytoplasm)
   Genes: PAS_chr2-1_0067